A KEGG organism pathway
Organism: Diaphorobacter sp. LI3
Projected from a reference pathway through KEGG orthologs, so not all of it need apply to this organism.
Only part of this genome's gene assignments is listed here.

Reactions:
Enzyme N6-(dihydrolipoyl)lysine => Enzyme N6-(lipoyl)lysine. Enzyme N6-(dihydrolipoyl)lysine + NAD+ <=> Enzyme N6-(lipoyl)lysine + NADH + H+ (R07618, EC 1.8.1.4). Catalysed by dihydrolipoyl dehydrogenase: lpdA (MRB47_09870), lpdA (MRB47_11560).

Name of this pathway: Lysine degradation - Diaphorobacter sp. LI3
KEGG pathway dil00310
Class: Metabolism > Amino acid metabolism
